Carbon fixation in photosynthetic organisms - Bifidobacterium longum subsp. longum JDM301
KEGG pathway bll00710
Organism: Bifidobacterium longum subsp. longum JDM301 (Prokaryotes > Bacteria > Actinomycetota > Bifidobacterium)
Projected from a reference pathway through KEGG orthologs, so not all of it need apply to this organism.
Class: Metabolism > Energy metabolism

Reductive pentose phosphate cycle (Calvin cycle) (module M00165, partly present):
(1) CO2 + D-Ribulose 1,5-bisphosphate => 3-Phospho-D-glycerate. Reaction R00024. No gene is listed for this step.
(2) 3-Phospho-D-glycerate => 3-Phospho-D-glyceroyl phosphate. ATP + 3-Phospho-D-glycerate <=> ADP + 3-Phospho-D-glyceroyl phosphate (R01512, EC 2.7.2.3). Catalysed by phosphoglycerate kinase: pgk (BLJ_1068).
(3) 3-Phospho-D-glyceroyl phosphate => D-Glyceraldehyde 3-phosphate. D-Glyceraldehyde 3-phosphate + Orthophosphate + NAD+ <=> 3-Phospho-D-glyceroyl phosphate + NADH + H+ (R01061, EC 1.2.1.12). Catalysed by glyceraldehyde 3-phosphate dehydrogenase (phosphorylating): BLJ_1238.
(4) D-Glyceraldehyde 3-phosphate <=> Glycerone phosphate (R01015, EC 5.3.1.1). Catalysed by triosephosphate isomerase (TIM): tpiA (BLJ_1067).
(5) D-Glyceraldehyde 3-phosphate + Glycerone phosphate => D-Fructose 1,6-bisphosphate. D-Fructose 1,6-bisphosphate <=> Glycerone phosphate + D-Glyceraldehyde 3-phosphate (R01068, EC 4.1.2.13). Catalysed by fructose-bisphosphate aldolase, class II: BLJ_0087.
(6) D-Fructose 1,6-bisphosphate => D-Fructose 6-phosphate. Reaction R00762. No gene is listed for this step.
(7) D-Fructose 6-phosphate + D-Glyceraldehyde 3-phosphate <=> D-Erythrose 4-phosphate + D-Xylulose 5-phosphate (R01067, EC 2.2.1.1). Catalysed by transketolase: BLJ_1059.
(8) D-Erythrose 4-phosphate + Glycerone phosphate => Sedoheptulose 1,7-bisphosphate. Sedoheptulose 1,7-bisphosphate <=> Glycerone phosphate + D-Erythrose 4-phosphate (R01829, EC 4.1.2.13). Catalysed by fructose-bisphosphate aldolase, class II: BLJ_0087.
(9) From the product of step 7: D-Erythrose 4-phosphate + D-Fructose 6-phosphate => Sedoheptulose 7-phosphate + D-Glyceraldehyde 3-phosphate. Sedoheptulose 7-phosphate + D-Glyceraldehyde 3-phosphate <=> D-Erythrose 4-phosphate + D-Fructose 6-phosphate (R08575, EC 2.2.1.2). Catalysed by transaldolase: BLJ_1060.
(10) From the product of step 8: Sedoheptulose 1,7-bisphosphate => Sedoheptulose 7-phosphate. Reaction R01845. No gene is listed for this step.
(11) Sedoheptulose 7-phosphate + D-Glyceraldehyde 3-phosphate <=> D-Ribose 5-phosphate + D-Xylulose 5-phosphate (R01641, EC 2.2.1.1). Catalysed by transketolase: BLJ_1059.
(12) D-Ribose 5-phosphate <=> D-Ribulose 5-phosphate (R01056, EC 5.3.1.6). Catalysed by ribose 5-phosphate isomerase A: BLJ_1709.
(13) From the product of step 11: D-Xylulose 5-phosphate => D-Ribulose 5-phosphate. D-Ribulose 5-phosphate <=> D-Xylulose 5-phosphate (R01529, EC 5.1.3.1). Catalysed by ribulose-phosphate 3-epimerase: BLJ_1016.
(14) D-Ribulose 5-phosphate => D-Ribulose 1,5-bisphosphate. Reaction R01523. No gene is listed for this step.

Further reactions:
- Phosphoenolpyruvate => Oxaloacetate. Orthophosphate + Oxaloacetate <=> H2O + Phosphoenolpyruvate + CO2 (R00345, EC 4.1.1.31). Catalysed by phosphoenolpyruvate carboxylase: BLJ_0033.
